A KEGG organism pathway
Organism: Candidatus Blochmannia vicinus (nom. nud.) (Prokaryotes > Bacteria > Enterobacteria > Blochmanniella) (part 3 of 4)
Genes are placed on KEGG's reference pathway by orthology. The organism may not use every step.

Reaction sequence 28 (genes listed for only part of it):
3) 3-Ketoglutaryl-[acp] methyl ester <=> 3-Hydroxyglutaryl-[acp] methyl ester. 3-Ketoglutaryl-[acp] methyl ester + NADPH + H+ <=> 3-Hydroxyglutaryl-[acp] methyl ester + NADP+ (R10116, EC 1.1.1.100). Catalysed by 3-oxoacyl-[acyl-carrier protein] reductase: fabG.
4) 3-Hydroxyglutaryl-[acp] methyl ester <=> Enoylglutaryl-[acp] methyl ester. 3-Hydroxyglutaryl-[acp] methyl ester <=> Enoylglutaryl-[acp] methyl ester + H2O (R10117, EC 4.2.1.59). Catalysed by 3-hydroxyacyl-[acyl-carrier-protein] dehydratase: fabZ.
5) Enoylglutaryl-[acp] methyl ester <=> Glutaryl-[acp] methyl ester. Enoylglutaryl-[acp] methyl ester + NADPH + H+ <=> Glutaryl-[acp] methyl ester + NADP+ (R10118, EC 1.3.1.10). Catalysed by enoyl-[acyl-carrier protein] reductase I: M9408_00455.
6) Glutaryl-[acp] methyl ester <=> 3-Ketopimeloyl-[acp] methyl ester. Glutaryl-[acp] methyl ester + Malonyl-[acyl-carrier protein] <=> 3-Ketopimeloyl-[acp] methyl ester + CO2 + Acyl-carrier protein (R10119, EC 2.3.1.41). Catalysed by 3-oxoacyl-[acyl-carrier-protein] synthase I: fabB.
7) 3-Ketopimeloyl-[acp] methyl ester <=> 3-Hydroxypimeloyl-[acp] methyl ester. 3-Ketopimeloyl-[acp] methyl ester + NADPH + H+ <=> 3-Hydroxypimeloyl-[acp] methyl ester + NADP+ (R10120, EC 1.1.1.100). Catalysed by 3-oxoacyl-[acyl-carrier protein] reductase: fabG.
8) 3-Hydroxypimeloyl-[acp] methyl ester <=> Enoylpimeloyl-[acp] methyl ester. 3-Hydroxypimeloyl-[acp] methyl ester <=> Enoylpimeloyl-[acp] methyl ester + H2O (R10121, EC 4.2.1.59). Catalysed by 3-hydroxyacyl-[acyl-carrier-protein] dehydratase: fabZ.
9) Enoylpimeloyl-[acp] methyl ester <=> Pimeloyl-[acyl-carrier protein] methyl ester. Enoylpimeloyl-[acp] methyl ester + NADPH + H+ <=> Pimeloyl-[acyl-carrier protein] methyl ester + NADP+ (R10122, EC 1.3.1.10). Catalysed by enoyl-[acyl-carrier protein] reductase I: M9408_00455.
10) Pimeloyl-[acyl-carrier protein] methyl ester <=> Pimeloyl-[acyl-carrier protein]. Reaction R09725. No gene is listed for this step.

Reaction sequence 29 (genes listed for only part of it):
1) Chorismate <=> 4-Hydroxybenzoate. Reaction R01302. No gene is listed for this step.
2) 4-Hydroxybenzoate + all-trans-Polyprenyl diphosphate <=> 4-Hydroxy-3-polyprenylbenzoate. all-trans-Polyprenyl diphosphate + 4-Hydroxybenzoate <=> 4-Hydroxy-3-polyprenylbenzoate + Diphosphate (R05000, EC 2.5.1.39). Catalysed by 4-hydroxybenzoate polyprenyltransferase: ubiA (M9408_01685).
3) 4-Hydroxy-3-polyprenylbenzoate <=> 2-Polyprenylphenol. 2-Polyprenylphenol + CO2 <=> 4-Hydroxy-3-polyprenylbenzoate (R04985, EC 4.1.1.98). Catalysed by 4-hydroxy-3-polyprenylbenzoate decarboxylase: ubiD (M9408_01505); flavin prenyltransferase: M9408_00205.
4) 2-Polyprenylphenol <=> 2-Polyprenyl-6-hydroxyphenol. Reaction R08768. No gene is listed for this step.
5) 2-Polyprenyl-6-hydroxyphenol <=> 2-Polyprenyl-6-methoxyphenol. 2-Polyprenyl-6-hydroxyphenol + S-Adenosyl-L-methionine <=> 2-Polyprenyl-6-methoxyphenol + S-Adenosyl-L-homocysteine (R08769, EC 2.1.1.222). Catalysed by 2-polyprenyl-6-hydroxyphenyl methylase / 3-demethylubiquinone-9 3-methyltransferase: ubiG (M9408_00740).
6) 2-Polyprenyl-6-methoxyphenol <=> 2-Methoxy-6-all-trans-polyprenyl-1,4-benzoquinol. 2-Polyprenyl-6-methoxyphenol + Oxygen <=> 2-Methoxy-6-all-trans-polyprenyl-1,4-benzoquinol + H2O (R12658, EC 1.14.13.-). Catalysed by 2-octaprenyl-6-methoxyphenol hydroxylase: M9408_02900.
7) 2-Methoxy-6-all-trans-polyprenyl-1,4-benzoquinol <=> 5-Methoxy-2-methyl-3-(all-trans-polyprenyl)benzene-1,4-diol. S-Adenosyl-L-methionine + 2-Methoxy-6-all-trans-polyprenyl-1,4-benzoquinol <=> S-Adenosyl-L-homocysteine + 5-Methoxy-2-methyl-3-(all-trans-polyprenyl)benzene-1,4-diol (R09737, EC 2.1.1.201). Catalysed by demethylmenaquinone methyltransferase / 2-methoxy-6-polyprenyl-1,4-benzoquinol methylase: ubiE (M9408_01515).
8) 5-Methoxy-2-methyl-3-(all-trans-polyprenyl)benzene-1,4-diol <=> 3-Demethylubiquinol. 5-Methoxy-2-methyl-3-(all-trans-polyprenyl)benzene-1,4-diol + Reduced acceptor + Oxygen <=> 3-Demethylubiquinol + Acceptor + H2O (R12067, EC 1.14.99.60). Catalysed by 3-demethoxyubiquinol 3-hydroxylase: M9408_03205.
9) 3-Demethylubiquinol <=> Ubiquinol. S-Adenosyl-L-methionine + 3-Demethylubiquinol <=> S-Adenosyl-L-homocysteine + Ubiquinol (R12657, EC 2.1.1.64). Catalysed by 2-polyprenyl-6-hydroxyphenyl methylase / 3-demethylubiquinone-9 3-methyltransferase: ubiG.

Reaction sequence 30 (genes listed for only part of it):
1) D-Erythrose 4-phosphate <=> 4-Phospho-D-erythronate. Reaction R01825. No gene is listed for this step.
2) 4-Phospho-D-erythronate <=> 2-Oxo-3-hydroxy-4-phosphobutanoate. 4-Phospho-D-erythronate + NAD+ <=> 2-Oxo-3-hydroxy-4-phosphobutanoate + NADH + H+ (R04210, EC 1.1.1.290). Catalysed by erythronate-4-phosphate dehydrogenase: M9408_00840.
3) 2-Oxo-3-hydroxy-4-phosphobutanoate <=> O-Phospho-4-hydroxy-L-threonine. O-Phospho-4-hydroxy-L-threonine + 2-Oxoglutarate <=> 2-Oxo-3-hydroxy-4-phosphobutanoate + L-Glutamate (R05085, EC 2.6.1.52). Catalysed by phosphoserine aminotransferase: serC (M9408_00245).
4) O-Phospho-4-hydroxy-L-threonine <=> 2-Amino-3-oxo-4-phosphonooxybutyrate. O-Phospho-4-hydroxy-L-threonine + NAD+ <=> 2-Amino-3-oxo-4-phosphonooxybutyrate + NADH + H+ (R05681, EC 1.1.1.262). Catalysed by 4-hydroxythreonine-4-phosphate dehydrogenase: pdxA (M9408_02215).
5) 2-Amino-3-oxo-4-phosphonooxybutyrate <=> 3-Amino-2-oxopropyl phosphate. 2-Amino-3-oxo-4-phosphonooxybutyrate <=> 3-Amino-2-oxopropyl phosphate + CO2 (R07406, EC 1.1.1.262). Catalysed by 4-hydroxythreonine-4-phosphate dehydrogenase: pdxA.
6) 3-Amino-2-oxopropyl phosphate <=> Pyridoxine phosphate. 3-Amino-2-oxopropyl phosphate + 1-Deoxy-D-xylulose 5-phosphate <=> Pyridoxine phosphate + Orthophosphate + 2 H2O (R05838, EC 2.6.99.2). Catalysed by pyridoxine 5-phosphate synthase: pdxJ (M9408_01065).
7) Pyridoxine phosphate <=> Pyridoxal phosphate. Pyridoxine phosphate + Oxygen <=> Hydrogen peroxide + Pyridoxal phosphate (R00278, EC 1.4.3.5). Catalysed by pyridoxamine 5'-phosphate oxidase: pdxH (M9408_00180).

Reaction sequence 31 (genes listed for only part of it):
1) D-Fructose 6-phosphate <=> D-Glucosamine 6-phosphate. Reaction R00768. No gene is listed for this step.
2) D-Glucosamine 6-phosphate <=> alpha-D-Glucosamine 1-phosphate. alpha-D-Glucosamine 1-phosphate <=> D-Glucosamine 6-phosphate (R02060, EC 5.4.2.10). Catalysed by phosphoglucosamine mutase: glmM (M9408_02075).
3) alpha-D-Glucosamine 1-phosphate <=> N-Acetyl-alpha-D-glucosamine 1-phosphate. Acetyl-CoA + alpha-D-Glucosamine 1-phosphate <=> CoA + N-Acetyl-alpha-D-glucosamine 1-phosphate (R05332, EC 2.3.1.157). Catalysed by bifunctional UDP-N-acetylglucosamine pyrophosphorylase / glucosamine-1-phosphate N-acetyltransferase: glmU (M9408_01610).
4) N-Acetyl-alpha-D-glucosamine 1-phosphate <=> UDP-N-acetyl-alpha-D-glucosamine. UTP + N-Acetyl-alpha-D-glucosamine 1-phosphate <=> Diphosphate + UDP-N-acetyl-alpha-D-glucosamine (R00416, EC 2.7.7.23). Catalysed by bifunctional UDP-N-acetylglucosamine pyrophosphorylase / glucosamine-1-phosphate N-acetyltransferase: glmU.
5) UDP-N-acetyl-alpha-D-glucosamine <=> UDP-N-acetyl-3-(1-carboxyvinyl)-D-glucosamine. Phosphoenolpyruvate + UDP-N-acetyl-alpha-D-glucosamine <=> UDP-N-acetyl-3-(1-carboxyvinyl)-D-glucosamine + Orthophosphate (R00660, EC 2.5.1.7). Catalysed by UDP-N-acetylglucosamine 1-carboxyvinyltransferase: murA (M9408_01795).
6) UDP-N-acetyl-3-(1-carboxyvinyl)-D-glucosamine <=> UDP-N-acetylmuramate. UDP-N-acetylmuramate + NAD+ <=> UDP-N-acetyl-3-(1-carboxyvinyl)-D-glucosamine + NADH + H+ (R03191, EC 1.3.1.98). Catalysed by UDP-N-acetylmuramate dehydrogenase: murB (M9408_02510). Alternatively: UDP-N-acetylmuramate + NADP+ <=> UDP-N-acetyl-3-(1-carboxyvinyl)-D-glucosamine + NADPH + H+ (R03192, EC 1.3.1.98). Catalysed by UDP-N-acetylmuramate dehydrogenase: murB.

Reaction sequence 32 (genes listed for only part of it):
1) L-Glutamyl-tRNA(Glu) <=> (S)-4-Amino-5-oxopentanoate. Reaction R04109. No gene is listed for this step.
2) (S)-4-Amino-5-oxopentanoate <=> 5-Aminolevulinate. Reaction R02272. No gene is listed for this step.
3) 5-Aminolevulinate <=> Porphobilinogen. Reaction R00036. No gene is listed for this step.
4) Porphobilinogen <=> Hydroxymethylbilane. 4 Porphobilinogen + H2O <=> Hydroxymethylbilane + 4 Ammonia (R00084, EC 2.5.1.61). Catalysed by hydroxymethylbilane synthase: hemC (M9408_01275).
5) Hydroxymethylbilane <=> Uroporphyrinogen III. Hydroxymethylbilane <=> Uroporphyrinogen III + H2O (R03165, EC 4.2.1.75). Catalysed by uroporphyrinogen-III synthase: hemD (M9408_01280).
6) Uroporphyrinogen III <=> Precorrin 2. 2 S-Adenosyl-L-methionine + Uroporphyrinogen III <=> 2 S-Adenosyl-L-homocysteine + Precorrin 2 (R03194, EC 2.1.1.107). Catalysed by uroporphyrin-III C-methyltransferase / precorrin-2 dehydrogenase / sirohydrochlorin ferrochelatase: cysG (M9408_02395).
7) Precorrin 2 <=> Sirohydrochlorin. Precorrin 2 + NAD+ <=> Sirohydrochlorin + NADH + H+ (R03947, EC 1.3.1.76). Catalysed by uroporphyrin-III C-methyltransferase / precorrin-2 dehydrogenase / sirohydrochlorin ferrochelatase: cysG.
8) Sirohydrochlorin <=> Siroheme. Siroheme + 2 H+ <=> Fe2+ + Sirohydrochlorin (R02864, EC 4.99.1.4). Catalysed by uroporphyrin-III C-methyltransferase / precorrin-2 dehydrogenase / sirohydrochlorin ferrochelatase: cysG.

Reaction sequence 33 (genes listed for only part of it):
1) UDP <=> dUDP. Reaction R02018 (nrdA, nrdB), as in step 7 of reaction sequence 5.
2) dUDP <=> dUTP. Reaction R02331 (ndk), as in step 8 of reaction sequence 5.
3) dUTP <=> dUMP. dUTP + H2O <=> dUMP + Diphosphate (R02100, EC 3.6.1.23). Catalysed by dUTP diphosphatase: dut (M9408_01460).
4) dUMP <=> dTMP. Reaction R02101 or R06613. No gene is listed for this step.
5) dTMP <=> dTDP. ATP + dTMP <=> ADP + dTDP (R02094, EC 2.7.4.9). Catalysed by dTMP kinase: tmk (M9408_00340).
6) dTDP <=> dTTP. ATP + dTDP <=> ADP + dTTP (R02093, EC 2.7.4.6). Catalysed by nucleoside-diphosphate kinase: ndk.

Reaction sequence 34:
1) Chorismate <=> Prephenate (R01715, EC 5.4.99.5). Catalysed by chorismate mutase / prephenate dehydratase: M9408_02490; chorismate mutase / prephenate dehydrogenase: tyrA (M9408_02485).
2) Prephenate <=> Phenylpyruvate. Prephenate <=> Phenylpyruvate + H2O + CO2 (R01373, EC 4.2.1.51). Catalysed by chorismate mutase / prephenate dehydratase: M9408_02490.
3) Phenylpyruvate <=> L-Phenylalanine. L-Phenylalanine + 2-Oxoglutarate <=> Phenylpyruvate + L-Glutamate (R00694, EC 2.6.1.1, 2.6.1.9). Catalysed by aspartate aminotransferase: M9408_00445; histidinol-phosphate aminotransferase: hisC.

Reaction sequence 35:
1) Chorismate <=> Prephenate. Reaction R01715 (M9408_02490, tyrA), as in step 1 of reaction sequence 34.
2) Prephenate <=> 3-(4-Hydroxyphenyl)pyruvate. Prephenate + NAD+ <=> 3-(4-Hydroxyphenyl)pyruvate + CO2 + NADH + H+ (R01728, EC 1.3.1.12). Catalysed by chorismate mutase / prephenate dehydrogenase: tyrA.
3) 3-(4-Hydroxyphenyl)pyruvate <=> L-Tyrosine. L-Tyrosine + 2-Oxoglutarate <=> 3-(4-Hydroxyphenyl)pyruvate + L-Glutamate (R00734, EC 2.6.1.1, 2.6.1.9). Catalysed by aspartate aminotransferase: M9408_00445; histidinol-phosphate aminotransferase: hisC.

Reaction sequence 36 (genes listed for only part of it):
1) Tetrahydrofolate <=> 5,10-Methylenetetrahydrofolate. 5,10-Methylenetetrahydrofolate + Glycine + H2O <=> Tetrahydrofolate + L-Serine (R00945, EC 2.1.2.1). Catalysed by glycine hydroxymethyltransferase: M9408_01050.
2) 5,10-Methylenetetrahydrofolate <=> 5,10-Methenyltetrahydrofolate. 5,10-Methylenetetrahydrofolate + NADP+ <=> 5,10-Methenyltetrahydrofolate + NADPH (R01220, EC 1.5.1.5). Catalysed by methylenetetrahydrofolate dehydrogenase (NADP+) / methenyltetrahydrofolate cyclohydrolase: folD (M9408_03140).
3) 5,10-Methenyltetrahydrofolate <=> 10-Formyltetrahydrofolate. 5,10-Methenyltetrahydrofolate + H2O <=> 10-Formyltetrahydrofolate + H+ (R01655, EC 3.5.4.9). Catalysed by methylenetetrahydrofolate dehydrogenase (NADP+) / methenyltetrahydrofolate cyclohydrolase: folD.
4) 10-Formyltetrahydrofolate <=> Tetrahydrofolate. Reaction R00943. No gene is listed for this step.

Reaction sequence 37 (genes listed for only part of it):
1) Pyruvate <=> (R)-2-Methylmalate. Reaction R07399. No gene is listed for this step.
2) (R)-2-Methylmalate <=> 2-Methylmaleate. (R)-2-Methylmalate <=> 2-Methylmaleate + H2O (R03896, EC 4.2.1.35). Catalysed by 3-isopropylmalate/(R)-2-methylmalate dehydratase large subunit: leuC; 3-isopropylmalate/(R)-2-methylmalate dehydratase small subunit: leuD.
3) 2-Methylmaleate <=> D-erythro-3-Methylmalate. 2-Methylmaleate + H2O <=> D-erythro-3-Methylmalate (R03898, EC 4.2.1.35). Catalysed by 3-isopropylmalate/(R)-2-methylmalate dehydratase large subunit: leuC; 3-isopropylmalate/(R)-2-methylmalate dehydratase small subunit: leuD.
4) D-erythro-3-Methylmalate <=> 2-Oxobutanoate. 2-Oxobutanoate + CO2 + NADH + H+ <=> D-erythro-3-Methylmalate + NAD+ (R00994, EC 1.1.1.85). Catalysed by 3-isopropylmalate dehydrogenase: leuB.

Reaction sequence 38 (genes listed for only part of it):
1) Ammonia <=> L-Glutamine. ATP + L-Glutamate + Ammonia <=> ADP + Orthophosphate + L-Glutamine (R00253, EC 6.3.1.2). Catalysed by glutamine synthetase: glnA (M9408_01485).
2) L-Glutamine <=> Carbamoyl phosphate. 2 ATP + L-Glutamine + HCO3- + H2O <=> 2 ADP + Orthophosphate + L-Glutamate + Carbamoyl phosphate (R00575, EC 6.3.5.5). Catalysed by carbamoyl-phosphate synthase large subunit: carB (M9408_02195); carbamoyl-phosphate synthase small subunit: carA (M9408_02190).
3) Carbamoyl phosphate <=> L-Citrulline. Carbamoyl phosphate + L-Ornithine <=> Orthophosphate + L-Citrulline (R01398, EC 2.1.3.3). Catalysed by ornithine carbamoyltransferase: argF (M9408_01720).
4) L-Citrulline <=> N-(L-Arginino)succinate. Reaction R01954. No gene is listed for this step.
5) N-(L-Arginino)succinate <=> L-Arginine. Reaction R01086. No gene is listed for this step.
6) L-Arginine <=> CO2 + Ammonia. Reaction R13308. No gene is listed for this step.

Reaction sequence 39 (genes listed for only part of it):
1) Dimethylallyl diphosphate + Isopentenyl diphosphate <=> Geranyl diphosphate. Dimethylallyl diphosphate + Isopentenyl diphosphate <=> Diphosphate + Geranyl diphosphate (R01658, EC 2.5.1.1). Catalysed by farnesyl diphosphate synthase: ispA (M9408_02790).
2) Geranyl diphosphate + Isopentenyl diphosphate <=> trans,trans-Farnesyl diphosphate. Geranyl diphosphate + Isopentenyl diphosphate <=> Diphosphate + trans,trans-Farnesyl diphosphate (R02003, EC 2.5.1.10). Catalysed by farnesyl diphosphate synthase: ispA.
3) trans,trans-Farnesyl diphosphate + Isopentenyl diphosphate <=> Geranylgeranyl diphosphate. Reaction R02061. No gene is listed for this step.

Reaction sequence 40 (genes listed for only part of it):
1) D-Ribulose 5-phosphate <=> D-Arabinose 5-phosphate. Reaction R01530. No gene is listed for this step.
2) D-Arabinose 5-phosphate <=> 3-Deoxy-D-manno-octulosonate 8-phosphate. 3-Deoxy-D-manno-octulosonate 8-phosphate + Orthophosphate <=> Phosphoenolpyruvate + D-Arabinose 5-phosphate + H2O (R03254, EC 2.5.1.55). Catalysed by 2-dehydro-3-deoxyphosphooctonate aldolase (KDO 8-P synthase): kdsA (M9408_00080).
3) 3-Deoxy-D-manno-octulosonate 8-phosphate <=> 3-Deoxy-D-manno-octulosonate. Reaction R03350. No gene is listed for this step.
4) 3-Deoxy-D-manno-octulosonate <=> CMP-3-deoxy-D-manno-octulosonate. CTP + 3-Deoxy-D-manno-octulosonate <=> Diphosphate + CMP-3-deoxy-D-manno-octulosonate (R03351, EC 2.7.7.38). Catalysed by 3-deoxy-manno-octulosonate cytidylyltransferase (CMP-KDO synthetase): kdsB (M9408_00210).

Reaction sequence 41 (genes listed for only part of it):
1) Sedoheptulose 7-phosphate <=> D-glycero-alpha-D-manno-Heptose 7-phosphate (R09769, EC 5.3.1.28). Catalysed by D-sedoheptulose 7-phosphate isomerase: lpcA.
2) D-glycero-alpha-D-manno-Heptose 7-phosphate <=> D-glycero-alpha-D-manno-Heptose 1,7-bisphosphate. Reaction R09770. No gene is listed for this step.
3) D-glycero-alpha-D-manno-Heptose 1,7-bisphosphate <=> D-glycero-alpha-D-manno-Heptose 1-phosphate. D-glycero-alpha-D-manno-Heptose 1,7-bisphosphate + H2O <=> D-glycero-alpha-D-manno-Heptose 1-phosphate + Orthophosphate (R09771, EC 3.1.3.83). Catalysed by D-glycero-D-manno-heptose 1,7-bisphosphate phosphatase: gmhB.
4) D-glycero-alpha-D-manno-Heptose 1-phosphate <=> GDP-D-glycero-alpha-D-manno-heptose. Reaction R09772. No gene is listed for this step.

Further reactions:
D-Erythrose 4-phosphate + Glycerone phosphate <=> Sedoheptulose 1,7-bisphosphate. Sedoheptulose 1,7-bisphosphate <=> Glycerone phosphate + D-Erythrose 4-phosphate (R01829, EC 4.1.2.13). Catalysed by fructose-bisphosphate aldolase, class II: fbaA.
L-Methionine <=> S-Adenosyl-L-methionine. Orthophosphate + Diphosphate + S-Adenosyl-L-methionine <=> ATP + L-Methionine + H2O (R00177, EC 2.5.1.6). Catalysed by S-adenosylmethionine synthetase: metK (M9408_02860).
1-(5'-Phosphoribosyl)-5-amino-4-(N-succinocarboxamide)-imidazole <=> 1-(5'-Phosphoribosyl)-5-amino-4-imidazolecarboxamide. 1-(5'-Phosphoribosyl)-5-amino-4-(N-succinocarboxamide)-imidazole <=> Fumarate + 1-(5'-Phosphoribosyl)-5-amino-4-imidazolecarboxamide (R04559, EC 4.3.2.2). Catalysed by adenylosuccinate lyase: purB.
1-(5'-Phosphoribosyl)-5-amino-4-imidazolecarboxamide <=> 1-(5'-Phosphoribosyl)-5-formamido-4-imidazolecarboxamide. 10-Formyltetrahydrofolate + 1-(5'-Phosphoribosyl)-5-amino-4-imidazolecarboxamide <=> Tetrahydrofolate + 1-(5'-Phosphoribosyl)-5-formamido-4-imidazolecarboxamide (R04560, EC 2.1.2.3). Catalysed by phosphoribosylaminoimidazolecarboxamide formyltransferase / IMP cyclohydrolase: purH (M9408_01145).
1-(5'-Phosphoribosyl)-5-formamido-4-imidazolecarboxamide <=> IMP. IMP + H2O <=> 1-(5'-Phosphoribosyl)-5-formamido-4-imidazolecarboxamide (R01127, EC 3.5.4.10). Catalysed by phosphoribosylaminoimidazolecarboxamide formyltransferase / IMP cyclohydrolase: purH.
trans-Anhydromevalonate 5-phosphate <=> Isopentenyl phosphate. trans-Anhydromevalonate 5-phosphate <=> Isopentenyl phosphate + CO2 (R12895, EC 4.1.1.126). Catalysed by flavin prenyltransferase: M9408_00205.
L-Glutamate <=> L-Glutamyl-tRNA(Glu). tRNA(Glu) + L-Glutamate + ATP <=> L-Glutamyl-tRNA(Glu) + Diphosphate + AMP (R05578, EC 6.1.1.17). Catalysed by glutamyl-tRNA synthetase: gltX (M9408_00875).
Glycine <=> Ammonia. Glycine + Tetrahydrofolate + NAD+ <=> 5,10-Methylenetetrahydrofolate + Ammonia + CO2 + NADH + H+ (R01221, EC 1.4.1.27). Catalysed by dihydrolipoyl dehydrogenase: lpdA.
Uridine <=> alpha-D-Ribose 1-phosphate. Uridine + Orthophosphate <=> Uracil + alpha-D-Ribose 1-phosphate (R01876, EC 2.4.2.3). Catalysed by uridine phosphorylase: udp (M9408_01525).
Adenylyl-[sulfur-carrier protein] <=> Thiocarboxy-[sulfur-carrier protein]. [Enzyme]-S-sulfanylcysteine + Adenylyl-[sulfur-carrier protein] + Reduced acceptor <=> AMP + Thiocarboxy-[sulfur-carrier protein] + [Enzyme]-cysteine + Acceptor (R07461, EC 2.8.1.4). Catalysed by tRNA uracil 4-sulfurtransferase: thiI (M9408_02795).
Demethylmenaquinol <=> Menaquinol. Demethylmenaquinol + S-Adenosyl-L-methionine <=> Menaquinol + S-Adenosyl-L-homocysteine (R09736, EC 2.1.1.163). Catalysed by demethylmenaquinone methyltransferase / 2-methoxy-6-polyprenyl-1,4-benzoquinol methylase: ubiE.
L-Leucine <=> 4-Methyl-2-oxopentanoate. L-Leucine + 2-Oxoglutarate <=> 4-Methyl-2-oxopentanoate + L-Glutamate (R01090, EC 2.6.1.42). Catalysed by branched-chain amino acid aminotransferase: M9408_01330.
Oxaloacetate <=> L-Aspartate. L-Aspartate + 2-Oxoglutarate <=> Oxaloacetate + L-Glutamate (R00355, EC 2.6.1.1). Catalysed by aspartate aminotransferase: M9408_00445.
Anthraniloyl-CoA <=> 2-Methylquinolin-4-ol. Anthraniloyl-CoA + 2 Malonyl-CoA <=> 2-Methylquinolin-4-ol + 3 CO2 + 3 CoA (R12049, EC 2.3.1.-). Catalysed by acyl carrier protein: acpP (M9408_00350).
Indoleglycerol phosphate <=> Indole. Indoleglycerol phosphate <=> Indole + D-Glyceraldehyde 3-phosphate (R02340, EC 4.2.1.20). Catalysed by tryptophan synthase alpha chain: trpA; tryptophan synthase beta chain: trpB.
5,10-Methylenetetrahydrofolate <=> 5-Methyltetrahydrofolate. 5-Methyltetrahydrofolate + NAD+ <=> 5,10-Methylenetetrahydrofolate + NADH + H+ (R07168, EC 1.5.1.54). Catalysed by methylenetetrahydrofolate reductase (NADH): metF (M9408_01365).
L-Threonine <=> 2-Oxobutanoate. L-Threonine <=> 2-Oxobutanoate + Ammonia (R00996, EC 4.3.1.19). Catalysed by threonine dehydratase: ilvA (M9408_01320).
O-Phospho-L-homoserine <=> L-Threonine. O-Phospho-L-homoserine + H2O <=> L-Threonine + Orthophosphate (R01466, EC 4.2.3.1). Catalysed by threonine synthase: thrC (M9408_02145).
L-Serine <=> Pyruvate. L-Serine <=> Pyruvate + Ammonia (R00220, EC 4.3.1.19). Catalysed by threonine dehydratase: ilvA.
1D-myo-Inositol 3-phosphate <=> myo-Inositol. 1D-myo-Inositol 3-phosphate + H2O <=> myo-Inositol + Orthophosphate (R01187, EC 3.1.3.25). Catalysed by myo-inositol-1(or 4)-monophosphatase: M9408_01045.
Agmatine <=> Putrescine. Agmatine + H2O <=> Putrescine + Urea (R01157, EC 3.5.3.11). Catalysed by agmatinase: speB (M9408_02865).
Dihydrolipoylprotein <=> Lipoylprotein. Dihydrolipoylprotein + NAD+ <=> Lipoylprotein + NADH + H+ (R03815, EC 1.8.1.4). Catalysed by dihydrolipoyl dehydrogenase: lpdA.
1-Acyl-sn-glycerol 3-phosphate <=> Phosphatidate. Phosphatidate + CoA <=> 1-Acyl-sn-glycerol 3-phosphate + Acyl-CoA (R02241, EC 2.3.1.51). Catalysed by 1-acyl-sn-glycerol-3-phosphate acyltransferase: M9408_01895.
3-Phosphonooxypyruvate <=> O-Phospho-L-serine. O-Phospho-L-serine + 2-Oxoglutarate <=> 3-Phosphonooxypyruvate + L-Glutamate (R04173, EC 2.6.1.52). Catalysed by phosphoserine aminotransferase: serC.
alpha-D-Glucose 6-phosphate <=> D-Glucose 1-phosphate. D-Glucose 1-phosphate <=> alpha-D-Glucose 6-phosphate (R00959, EC 5.4.2.2). Catalysed by phosphoglucomutase: M9408_03250.
L-Arogenate <=> L-Phenylalanine. L-Arogenate <=> L-Phenylalanine + H2O + CO2 (R00691, EC 4.2.1.51). Catalysed by chorismate mutase / prephenate dehydratase: M9408_02490.
D-Glucose 1-phosphate <=> D-Glucose 6-phosphate (R08639, EC 5.4.2.2). Catalysed by phosphoglucomutase: M9408_03250.
Ubiquinone + NADH + H+ => Ubiquinol + NAD+. Ubiquinone + NADH + H+ + 4 H+ <=> Ubiquinol + NAD+ + 4 H+ (R11945, EC 7.1.1.2). Catalysed by NADH-quinone oxidoreductase subunit A: ndhC (M9408_00820); NADH-quinone oxidoreductase subunit E: nuoE (M9408_00805); NADH-quinone oxidoreductase subunit F: nuoF (M9408_00800); NADH-quinone oxidoreductase subunit G: nuoG (M9408_00795); NADH-quinone oxidoreductase subunit H: nuoH (M9408_00790); NADH-quinone oxidoreductase subunit I: nuoI (M9408_00785); NADH-quinone oxidoreductase subunit J: nuoJ (M9408_00780); NADH-quinone oxidoreductase subunit K: nuoK (M9408_00775); NADH-quinone oxidoreductase subunit L: nuoL (M9408_00770); NADH-quinone oxidoreductase subunit M: nuoM (M9408_00765); NADH-quinone oxidoreductase subunit N: nuoN (M9408_00760); NADH-quinone oxidoreductase subunit C/D: nuoC (M9408_00810).
D-Ribose 5-phosphate <=> 5-Phospho-alpha-D-ribose 1-diphosphate. ATP + D-Ribose 5-phosphate <=> AMP + 5-Phospho-alpha-D-ribose 1-diphosphate (R01049, EC 2.7.6.1). Catalysed by ribose-phosphate pyrophosphokinase: M9408_00055.
2-Oxoadipate <=> Glutaryl-CoA. 2-Oxoadipate + CoA + NAD+ <=> Glutaryl-CoA + CO2 + NADH + H+ (R01933, EC 1.2.1.-). Catalysed by dihydrolipoyl dehydrogenase: lpdA; 2-oxoglutarate dehydrogenase E2 component (dihydrolipoamide succinyltransferase): odhB.
Malonyl-[acyl-carrier protein] + Hexadecanoyl-[acp] <=> 3-Oxostearoyl-[acp]. Hexadecanoyl-[acp] + Malonyl-[acyl-carrier protein] <=> 3-Oxostearoyl-[acp] + Acyl-carrier protein + CO2 (R07762, EC 2.3.1.41). Catalysed by 3-oxoacyl-[acyl-carrier-protein] synthase I: fabB.
3-Oxostearoyl-[acp] <=> (3R)-3-Hydroxyoctadecanoyl-[acyl-carrier protein]. 3-Oxostearoyl-[acp] + NADPH + H+ <=> (3R)-3-Hydroxyoctadecanoyl-[acyl-carrier protein] + NADP+ (R07763, EC 1.1.1.100). Catalysed by 3-oxoacyl-[acyl-carrier protein] reductase: fabG.
(3R)-3-Hydroxyoctadecanoyl-[acyl-carrier protein] <=> (2E)-Octadecenoyl-[acp]. (3R)-3-Hydroxyoctadecanoyl-[acyl-carrier protein] <=> (2E)-Octadecenoyl-[acp] + H2O (R07764, EC 2.3.1.-, 4.2.1.-). Catalysed by 3-hydroxyacyl-[acyl-carrier-protein] dehydratase: fabZ.
(2E)-Octadecenoyl-[acp] <=> Octadecanoyl-[acyl-carrier protein]. (2E)-Octadecenoyl-[acp] + NADH + H+ <=> Octadecanoyl-[acyl-carrier protein] + NAD+ (R07765, EC 1.3.1.9). Catalysed by enoyl-[acyl-carrier protein] reductase I: M9408_00455.
Octanoic acid <=> [Lipoyl-carrier protein E2]-N6-octanoyl-L-lysine. ATP + Octanoic acid + Lipoyl-carrier protein E2 <=> [Lipoyl-carrier protein E2]-N6-octanoyl-L-lysine + AMP + Diphosphate (R12429, EC 6.3.1.20). Catalysed by lipoate---protein ligase: M9408_00115.
CoA <=> Acyl-carrier protein. CoA + Apo-[acyl-carrier protein] <=> Adenosine 3',5'-bisphosphate + Acyl-carrier protein (R01625, EC 2.7.8.7). Catalysed by holo-[acyl-carrier protein] synthase: acpS (M9408_01060).
L-Glutamate <=> L-Glutamine. L-Glutamine + H2O <=> L-Glutamate + Ammonia (R00256, EC 6.3.5.5). Catalysed by carbamoyl-phosphate synthase large subunit: carB; carbamoyl-phosphate synthase small subunit: carA.
L-Glutamate <=> D-Glutamate (R00260, EC 5.1.1.3). Catalysed by glutamate racemase: murI (M9408_01360).
(4R)-4-Hydroxy-2-oxoglutarate <=> L-erythro-4-Hydroxyglutamate. L-erythro-4-Hydroxyglutamate + 2-Oxoglutarate <=> (4R)-4-Hydroxy-2-oxoglutarate + L-Glutamate (R05052, EC 2.6.1.1). Catalysed by aspartate aminotransferase: M9408_00445.
Pyridoxine <=> Pyridoxine phosphate. Pyridoxine + Orthophosphate <=> Pyridoxine phosphate + H2O (R01911, EC 3.1.3.74). Catalysed by sugar-phosphatase / pyridoxal phosphatase: yigL (M9408_01250).
Pyruvate <=> Acetyl-CoA. Pyruvate + CoA + NAD+ <=> Acetyl-CoA + CO2 + NADH + H+ (R00209, EC 1.2.1.104). Catalysed by pyruvate dehydrogenase E1 component: aceE (M9408_02355); dihydrolipoyl dehydrogenase: lpdA; pyruvate dehydrogenase E2 component (dihydrolipoyllysine-residue acetyltransferase): aceF (M9408_02350).

The pathway described above: Metabolic pathways - Candidatus Blochmannia vicinus (nom. nud.)
KEGG pathway bvx01100
